Fatty Acid Degradation in Sutterella sp. UBA1442 (metagenomic species pangenome msp_1088)
Subsystem of Gut microbiome atlas model msp_1088, a genome-scale metabolic model of Sutterella sp. UBA1442 (metagenomic species pangenome msp_1088). It holds 3 reactions.
The model file names no subsystems; reactions are grouped by the subsystem or pathway that their identifiers have in BiGG, VMH, KEGG or MetaCyc, so a group may be only a fragment of its pathway.

- CoA + Acetoacetyl-CoA → 2 Acetyl-CoA in the cytosol. Acetyl-CoA:acetyl-CoA C-acetyltransferase (EC 2.3.1.16, 2.3.1.9), no gene assigned.
- (S)-3-Hydroxybutyryl-CoA ⇌ H2O + Crotonyl-CoA in the cytosol. (S)-3-Hydroxybutanoyl-CoA hydro-lyase (EC 4.2.1.17), no gene assigned.
- NAD + Reduced rubredoxin ⇌ NADH + H+ + Oxidized rubredoxin in the cytosol. Rubredoxin:NAD+ oxidoreductase (EC 1.18.1.1, 1.18.1.4), no gene assigned.